One subsystem of Plasmodium knowlesi strain H_GCF_000006355.2.seed (wupeng1998/PEAR), a genome-scale metabolic model of Plasmodium knowlesi strain H: 42 reactions and 14 genes.
The model file names no subsystems; reactions are grouped by the subsystem or pathway that their identifiers have in BiGG, VMH, KEGG or MetaCyc, so a group may be only a fragment of its pathway.

1. ATP:AMP phosphotransferase, EC 2.7.4.3
   ATP + AMP + H+ <=> 2 ADP  (cytosol)
   Genes: XP_002258726.1 or XP_002258206.1

2. ATP:GDP phosphotransferase, EC 2.7.4.6
   ATP + GDP <=> ADP + GTP  (cytosol)
   Genes: XP_002261223.1

3. ATP:(d)GMP phosphotransferase, EC 2.7.4.12, 2.7.4.8
   ATP + H+ + dGMP <=> ADP + dGDP  (cytosol)
   Genes: XP_002258564.1

4. dGTP:pyruvate 2-O-phosphotransferase, EC 2.7.1.40
   Pyruvate + dGTP <=> Phosphoenolpyruvate + H+ + dGDP  (cytosol)
   Genes: XP_002261887.1 or XP_002261407.1

5. dATP:pyruvate 2-O-phosphotransferase, EC 2.7.1.40
   Pyruvate + dATP <=> Phosphoenolpyruvate + H+ + dADP  (cytosol)
   Genes: XP_002261887.1 or XP_002261407.1

6. ATP:dAMP phosphotransferase, EC 2.7.4.11, 2.7.4.3
   ATP + H+ + dAMP <=> ADP + dADP  (cytosol)
   Genes: XP_002258726.1 or XP_002258206.1

7. ATP:dADP phosphotransferase, EC 2.7.4.6
   ATP + dADP <=> ADP + dATP  (cytosol)
   Genes: XP_002261223.1

8. ATP:dGDP phosphotransferase, EC 2.7.4.6
   ATP + dGDP <=> ADP + dGTP  (cytosol)
   Genes: XP_002261223.1

9. GMP:diphosphate 5-phospho-alpha-D-ribosyltransferase, EC 2.4.2.22, 2.4.2.7, 2.4.2.8
   PRPP + Guanine => PPi + H+ + GMP  (cytosol)
   Genes: XP_002258762.1

10. ATP:GMP phosphotransferase, EC 2.7.4.8
   ATP + H+ + GMP <=> ADP + GDP  (cytosol)
   Genes: XP_002258564.1

11. ATP:IDP phosphotransferase, EC 2.7.4.6
   ATP + IDP <=> ADP + ITP  (cytosol)
   Genes: XP_002261223.1

12. 2'-Deoxyadenosine 5'-diphosphate:oxidized-thioredoxin 2'-oxidoreductase, EC 1.17.4.1
   ADP + trdrd => H2O + dADP + trdox  (cytosol)
   Genes: XP_002260639.1 or XP_002260936.1

13. GTP:pyruvate 2-O-phosphotransferase, EC 2.7.1.40
   Pyruvate + GTP => GDP + Phosphoenolpyruvate + H+  (cytosol)
   Genes: XP_002261887.1 or XP_002261407.1

14. 1-(5'-Phosphoribosyl)-5-amino-4-(N-succinocarboxamide)-imidazole AMP-lyase, EC 4.3.2.2
   SAICAR <=> H+ + Fumarate + AICAR  (cytosol)
   Genes: XP_002257967.1

15. N6-(1,2-dicarboxyethyl)AMP AMP-lyase (fumarate-forming), EC 4.3.2.2
   Adenylosuccinate <=> AMP + Fumarate  (cytosol)
   Genes: XP_002257967.1 or XP_002257967.1

16. 5-formaminoimidazole-4-carboxamide-1-beta-D-ribofuranosyl 5'-monophosphate synthetase, EC 6.3.4.-, 6.3.4.23
   ATP + Formate + AICAR => ADP + Phosphate + FAICAR  (cytosol)

17. IMP 1,2-hydrolase (decyclizing), EC 2.1.2.3, 3.5.4.10
   FAICAR => H2O + IMP  (cytosol)

18. IMP:L-aspartate ligase (GDP-forming), EC 6.3.4.4
   GTP + L-Aspartate + IMP => Phosphate + GDP + 2 H+ + Adenylosuccinate  (cytosol)
   Genes: XP_002261349.1

19. IMP:NAD+ oxidoreductase, EC 1.1.1.205
   H2O + NAD + IMP <=> NADH + H+ + XMP  (cytosol)
   Genes: XP_002258479.1

20. Xanthosine-5'-phosphate:L-glutamine amido-ligase (AMP-forming), EC 6.3.5.2
   H2O + ATP + L-Glutamine + XMP => PPi + AMP + L-Glutamate + 3 H+ + GMP  (cytosol)
   Genes: XP_002258764.1 or XP_002258764.1

21. 2'-Deoxyguanosine 5'-diphosphate:oxidized-thioredoxin 2'-oxidoreductase, EC 1.17.4.1
   GDP + trdrd => H2O + dGDP + trdox  (cytosol)
   Genes: XP_002260639.1 or XP_002260299.1 or XP_002260936.1

22. ATP:dIDP phosphotransferase, EC 2.7.4.6
   ATP + dIDP <=> ADP + dITP  (cytosol)
   Genes: XP_002261223.1

23. 5-phosphoribosylamine:diphosphate phospho-alpha-D-ribosyltransferase (glutamate-amidating), EC 2.4.2.14
   H2O + L-Glutamine + PRPP => 5-Phosphoribosylamine + PPi + L-Glutamate + H+  (cytosol)

24. 5-Phospho-D-ribosylamine:glycine ligase (ADP-forming), EC 6.3.4.13
   ATP + Glycine + 5-Phosphoribosylamine => GAR + ADP + Phosphate + H+  (cytosol)

25. Adenosine:phosphate alpha-D-ribosyltransferase, EC 2.4.2.1
   Phosphate + Adenosine => Ribose 1-phosphate + Adenine  (cytosol)

26. Adenine aminohydrolase, EC 3.5.4.2
   Adenine + H2O + H+ => NH3 + HYXN  (cytosol)

27. IMP:diphosphate phospho-D-ribosyltransferase, EC 2.4.2.8
   PRPP + HYXN => PPi + H+ + IMP  (cytosol)
   Genes: XP_002258762.1

28. hypoxanthine:NAD+ oxidoreductase, EC 1.17.1.4
   H2O + NAD + HYXN => XAN + NADH + H+  (cytosol)

29. xanthine:NAD+ oxidoreductase, EC 1.1.1.204, 1.17.1.4
   H2O + NAD + XAN => Urate + NADH + H+  (cytosol)

30. urate,NADH:oxygen oxidoreductase (5-hydroxyisourate forming), EC 1.14.13.113
   NADH + O2 + H+ + Urate => H2O + NAD + 5-Hydroxyisourate  (cytosol)

31. 5-Hydroxyisourate amidohydrolase, EC 3.5.2.17
   H2O + 5-Hydroxyisourate => H+ + 5-Hydroxy-2-oxo-4-ureido-2,5-dihydro-1H-imidazole-5-carboxylate  (cytosol)

32. rxn04457
   5-Hydroxy-2-oxo-4-ureido-2,5-dihydro-1H-imidazole-5-carboxylate => CO2 + (R)-Allantoin  (cytosol)

33. 5-hydroxy-2-oxo-4-ureido-2,5-dihydro-1H-imidazole-5-carboxylate carboxy-lyase [(S)-allantoin-forming], EC 4.1.1.97
   H+ + 5-Hydroxy-2-oxo-4-ureido-2,5-dihydro-1H-imidazole-5-carboxylate => (S)-(+)-allantoin + CO2  (cytosol)

34. (S)(+)-Allantoin amidohydrolase, EC 3.5.2.5
   H2O + (S)-(+)-allantoin => H+ + Allantoate  (cytosol)

35. Allantoate amidinohydrolase, EC 3.5.3.4
   Allantoate + H2O => Urea + Ureidoglycolate  (cytosol)

36. Urea amidohydrolase, EC 3.5.1.5
   H2O + 2 H+ + Urea => CO2 + 2 NH3  (cytosol)

37. (S)-ureidoglycolate amidohydrolase (decarboxylating), EC 3.5.1.116, 3.5.3.19
   Ureidoglycolate + H2O + 2 H+ => CO2 + 2 NH3 + Glyoxalate  (cytosol)

38. 5'-Phosphoribosylformylglycinamide:L-glutamine amido-ligase (ADP-forming), EC 6.3.5.3
   N-Formyl-GAR + H2O + ATP + L-Glutamine => ADP + Phosphate + L-Glutamate + H+ + 5'-Phosphoribosylformylglycinamidine  (cytosol)

39. 2-(Formamido)-N1-(5-phosphoribosyl)acetamidine cyclo-ligase (ADP-forming), EC 6.3.3.1
   5'-Phosphoribosylformylglycinamidine + ATP => AIR + ADP + Phosphate + H+  (cytosol)

40. ATP:adenosine 5'-phosphotransferase, EC 2.7.1.20, 2.7.1.74
   ATP + Adenosine => ADP + AMP + H+  (cytosol)

41. Adenosine aminohydrolase, EC 3.5.4.4
   H2O + H+ + Adenosine => NH3 + Inosine  (cytosol)

42. ATP:inosine 5'-phosphotransferase, EC 2.7.1.73
   Inosine + ATP => ADP + H+ + IMP  (cytosol)

Subsystem: Purine metabolism